# Pyrimidine metabolism - Chlamydia trachomatis L1/115
KEGG pathway ctlj00240
Organism: Chlamydia trachomatis L1/115 (Prokaryotes > Bacteria > Chlamydiota > Chlamydia)
Derived from the reference map by orthology, which does not show that the pathway is active here.
Class: Metabolism > Nucleotide metabolism

Pyrimidine ribonucleotide biosynthesis, UMP => UDP/UTP,CDP/CTP (module M00052, complete in this genome):
1) UMP <=> UDP. ATP + UMP <=> ADP + UDP (R00158, EC 2.7.4.22). Catalysed by uridylate kinase: L1115_00716.
2) UDP <=> UTP. ATP + UDP <=> ADP + UTP (R00156, EC 2.7.4.6). Catalysed by nucleoside-diphosphate kinase: L1115_00526.
3) UTP => CTP. ATP + UTP + Ammonia <=> ADP + Orthophosphate + CTP (R00571, EC 6.3.4.2). Catalysed by CTP synthase: L1115_00184. Alternatively: ATP + UTP + L-Glutamine + H2O <=> ADP + Orthophosphate + CTP + L-Glutamate (R00573, EC 6.3.4.2). Catalysed by CTP synthase: L1115_00184.
4) CTP <=> CDP. ATP + CDP <=> ADP + CTP (R00570, EC 2.7.4.6). Catalysed by nucleoside-diphosphate kinase: L1115_00526.

Deoxyribonucleotide biosynthesis, ADP/GDP/CDP/UDP => dATP/dGTP/dCTP/dUTP (module M00053, complete in this genome):
1) ADP => dADP. dADP + Thioredoxin disulfide + H2O <=> Thioredoxin + ADP (R02017, EC 1.17.4.1). Catalysed by ribonucleoside-diphosphate reductase alpha chain: L1115_00880; ribonucleoside-diphosphate reductase beta chain: L1115_00881.
2) dADP => dATP. ATP + dADP <=> ADP + dATP (R01137, EC 2.7.4.6). Catalysed by nucleoside-diphosphate kinase: L1115_00526.
3) New starting compound: GDP => dGDP. dGDP + Thioredoxin disulfide + H2O <=> GDP + Thioredoxin (R02019, EC 1.17.4.1). Catalysed by ribonucleoside-diphosphate reductase alpha chain: L1115_00880; ribonucleoside-diphosphate reductase beta chain: L1115_00881.
4) dGDP => dGTP. ATP + dGDP <=> ADP + dGTP (R01857, EC 2.7.4.6). Catalysed by nucleoside-diphosphate kinase: L1115_00526.
5) New starting compound: CDP => dCDP. dCDP + Thioredoxin disulfide + H2O <=> Thioredoxin + CDP (R02024, EC 1.17.4.1). Catalysed by ribonucleoside-diphosphate reductase alpha chain: L1115_00880; ribonucleoside-diphosphate reductase beta chain: L1115_00881.
6) dCDP <=> dCTP. ATP + dCDP <=> ADP + dCTP (R02326, EC 2.7.4.6). Catalysed by nucleoside-diphosphate kinase: L1115_00526.
7) New starting compound: UDP => dUDP. dUDP + Thioredoxin disulfide + H2O <=> Thioredoxin + UDP (R02018, EC 1.17.4.1). Catalysed by ribonucleoside-diphosphate reductase alpha chain: L1115_00880; ribonucleoside-diphosphate reductase beta chain: L1115_00881.
8) dUDP <=> dUTP. ATP + dUDP <=> ADP + dUTP (R02331, EC 2.7.4.6). Catalysed by nucleoside-diphosphate kinase: L1115_00526.

Pyrimidine deoxyribonucleotide biosynthesis, UDP => dTTP (module M00938, partly present):
1) UDP => dUDP. Reaction R02018 (L1115_00880, L1115_00881), as in step 7 of module M00053.
2) dUDP <=> dUTP. Reaction R02331 (L1115_00526), as in step 8 of module M00053.
3) dUTP => dUMP. dUTP + H2O <=> dUMP + Diphosphate (R02100, EC 3.6.1.23). Catalysed by dUTP diphosphatase: L1115_00298.
4) dUMP => dTMP. Reaction R02101 or R06613. No gene is listed for this step.
5) dTMP => dTDP. ATP + dTMP <=> ADP + dTDP (R02094, EC 2.7.4.9). Catalysed by dTMP kinase: L1115_00189.
6) dTDP <=> dTTP. ATP + dTDP <=> ADP + dTTP (R02093, EC 2.7.4.6). Catalysed by nucleoside-diphosphate kinase: L1115_00526.

Further reactions:
* UMP => Uridine. UMP + H2O <=> Uridine + Orthophosphate (R00963, EC 3.1.3.5). Catalysed by 5'/3'-nucleotidase: L1115_00221.
* dUMP => dUDP. ATP + dUMP <=> ADP + dUDP (R02098, EC 2.7.4.9). Catalysed by dTMP kinase: L1115_00189.
* dUMP => Deoxyuridine. dUMP + H2O <=> Deoxyuridine + Orthophosphate (R02102, EC 3.1.3.5). Catalysed by 5'/3'-nucleotidase: L1115_00221.
* dTMP => Thymidine. dTMP + H2O <=> Thymidine + Orthophosphate (R01569, EC 3.1.3.5). Catalysed by 5'/3'-nucleotidase: L1115_00221.
* dTTP => dTMP. dTTP + H2O <=> dTMP + Diphosphate (R11323, EC 3.6.1.-). Catalysed by nucleoside triphosphate pyrophosphatase: L1115_00361.
* UTP => UMP. UTP + H2O <=> UMP + Diphosphate (R00662, EC 3.6.1.-). Catalysed by nucleoside triphosphate pyrophosphatase: L1115_00361.
* CTP => CMP. CTP + H2O <=> CMP + Diphosphate (R00515, EC 3.6.1.-). Catalysed by nucleoside triphosphate pyrophosphatase: L1115_00361.
* CMP => Cytidine. CMP + H2O <=> Cytidine + Orthophosphate (R00511, EC 3.1.3.5). Catalysed by 5'/3'-nucleotidase: L1115_00221.
* CMP <=> CDP. ATP + CMP <=> ADP + CDP (R00512, EC 2.7.4.25). Catalysed by CMP/dCMP kinase: L1115_00472.
* dCMP => Deoxycytidine. dCMP + H2O <=> Deoxycytidine + Orthophosphate (R01664, EC 3.1.3.5). Catalysed by 5'/3'-nucleotidase: L1115_00221.
* dCMP <=> dCDP. ATP + dCMP <=> ADP + dCDP (R01665, EC 2.7.4.25). Catalysed by CMP/dCMP kinase: L1115_00472.
* 2'-Deoxy-5-hydroxymethylcytidine-5'-diphosphate => 2'-Deoxy-5-hydroxymethylcytidine-5'-triphosphate. 2'-Deoxy-5-hydroxymethylcytidine-5'-diphosphate + ATP <=> 2'-Deoxy-5-hydroxymethylcytidine-5'-triphosphate + ADP (R00139, EC 2.7.4.6). Catalysed by nucleoside-diphosphate kinase: L1115_00526.
* dCTP => dUTP. dCTP + H2O <=> dUTP + Ammonia (R02325, EC 3.5.4.13). Catalysed by dCTP deaminase: L1115_00041.
* 3'-UMP => Uridine. 3'-UMP + H2O <=> Uridine + Orthophosphate (R01877, EC 3.1.3.6). Catalysed by 5'/3'-nucleotidase: L1115_00221.
* 3'-CMP => Cytidine. 3'-CMP + H2O <=> Cytidine + Orthophosphate (R02370, EC 3.1.3.6). Catalysed by 5'/3'-nucleotidase: L1115_00221.

Modules complete in this genome:
* Pyrimidine ribonucleotide biosynthesis, UMP => UDP/UTP,CDP/CTP (M00052)
* Deoxyribonucleotide biosynthesis, ADP/GDP/CDP/UDP => dATP/dGTP/dCTP/dUTP (M00053)
